Reactions with no subsystem in Desulfosporosinus orientis (part 2 of 2)
Subsystem of 1563.0 (lanl/friendlyNets), a genome-scale metabolic model of Desulfosporosinus orientis. It holds 292 reactions and 308 genes.

- 8-methyl-3-oxo-nonanoyl-ACP + NADPH + H+ <=> 8-methyl-3-hydroxy-nonanoyl-ACP + NADP in the cytosol. 8-methyl-3-oxo-nonanoyl-ACP:NADP+ oxidoreductase (EC 1.1.1.0), encoded by AET68524.1.
- TTP + NAD => dTDP + NADP + H+ in the cytosol. NAD kinase (dTTP) (EC 2.7.1.23), encoded by AET66722.1.
- 24 UDP-N-acetylglucosamine + Palmitoyllipoteichoic acid (n=24), linked, unsubstituted <=> Palmitoyllipoteichoic acid (n=24), linked, N-acetyl-D-glucosamine + 24 UDP in the cytosol. palmitoyl-lipoteichoic acid synthesis (n=24), linked, N-acetylglucosamine substituted (EC 2.7.8.-), encoded by AET69109.1.
- gly-pro-L + H2O => L-Proline + Glycine in the cytosol. methionyl aminopeptidase, encoded by AET68830.1 or AET68830.1 or AET65985.1 or AET69122.1 or AET69412.1 or AET66312.1 or AET66693.1.
- 2 2-Methylbutyryl-CoA + O2 => 2 Tiglyl-CoA + 2 H2O in the cytosol. (S)-2-methylbutanoyl-CoA:oxygen 2,3-oxidoreductase (EC 1.3.99.2), encoded by AET68485.1 or AET66877.1 or AET69637.1.
- fa4 + ATP + CoA => fa4coa + PPi + AMP in the cytosol. FACOAL150(anteiso) (EC 6.2.1.3), encoded by AET69636.1 or AET66557.1 or AET69403.1 or AET70526.1 or AET65892.1 or AET69404.1 or AET69635.1 or AET67136.1 or AET68688.1 or AET68489.1 or AET66556.1 or AET66536.1 or AET67367.1.
- 1,2-Diisopentadecanoyl-sn-glycerol + ATP <=> 1,2-diisopentadecanoyl-sn-glycerol 3-phosphate + ADP in the cytosol. isopentadecanoyl-Diacylglycerol kinase (EC 2.7.1.107), encoded by AET70389.1.
- CTP + 1,2-diisopentadecanoyl-sn-glycerol 3-phosphate => PPi + H+ + CDP-1,2-diisopentadecanoylglycerol in the cytosol. isopentadecanoyl-phosphatidate cytidylyltransferase (EC 2.7.7.41), encoded by AET70046.1 or AET67059.1.
- Anteisopentadecanoyllipoteichoic acid (n=24), linked, unsubstituted + 24 UDP-N-acetylglucosamine <=> Anteisopentadecanoyllipoteichoic acid (n=24), linked, N-acetyl-D-glucosamine + 24 UDP in the cytosol. anteisopentadecanoyl-lipoteichoic acid synthesis (n=24), linked, N-acetylglucosamine substituted (EC 2.7.8.-), encoded by AET69109.1.
- 1,2-Diacyl-sn-glycerol dioctadec-11-enoyl + ATP <=> 1,2-dioctadec-11-enoyl-sn-glycerol 3-phosphate + ADP in the cytosol. diacylglycerol kinase (n-C18:1) (EC 2.7.1.107), encoded by AET70389.1.
- CTP + 1,2-dioctadec-11-enoyl-sn-glycerol 3-phosphate => PPi + H+ + CDP-1,2-dioctadec-11-enoylglycerol in the cytosol. CDP-diacylglycerol synthetase (n-C18:1) (EC 2.7.7.41), encoded by AET70046.1 or AET67059.1.
- 1,2-Diacyl-sn-glycerol dihexadecanoyl + ATP => 1,2-dihexadecanoyl-sn-glycerol 3-phosphate + ADP in the cytosol. diacylglycerol kinase (n-C16:0) (EC 2.7.1.107), encoded by AET70389.1.
- CTP + 1,2-dihexadecanoyl-sn-glycerol 3-phosphate => PPi + H+ + CDP-1,2-dihexadecanoylglycerol in the cytosol. CDP-diacylglycerol synthetase (n-C16:0) (EC 2.7.7.41), encoded by AET70046.1 or AET67059.1.
- 4-methyl-3-oxo-pentanoyl-ACP + NADPH + H+ <=> 4-methyl-3-hydroxy-pentanoyl-ACP + NADP in the cytosol. 4-methyl-3-oxo-pentanoyl-ACP:NADP+ oxidoreductase (EC 1.1.1.0), encoded by AET68524.1.
- 10-methyl-3-oxo-undecanoyl-ACP + NADPH + H+ <=> 10-methyl-3-hydroxy-undecanoyl-ACP + NADP in the cytosol. 10-methyl-3-oxo-undecanoyl-ACP:NADP+ oxidoreductase (EC 1.1.1.0), encoded by AET68524.1.
- 5-methyl-3-oxo-hexanoyl-ACP + NADPH + H+ <=> 5-methyl-3-hydroxy-hexanoyl-ACP + NADP in the cytosol. 5-methyl-3-oxo-hexanoyl-ACP:NADP+ oxidoreductase (EC 1.1.1.0), encoded by AET68524.1.
- Undecaprenyl-diphospho-N-acetylmuramoyl-(N-acetylglucosamine)-L-alanyl-D-glutamyl-L-lysyl-D-alanyl-D-alanine + ATP + NH3 => Undecaprenyl-diphospho-N-acetylmuramoyl-(N-acetylglucosamine)-L-alanyl-D-glutaminyl-L-lysyl-D-alanyl-D-alanine + ADP + Phosphate + H+ in the cytosol. Undecaprenyl-diphospho-N-acetylmuramoyl-(N-acetylglucosamine)- (EC 6.3.1.2), encoded by AET66563.1.
- H+ + dATP + GMP <=> GDP + dADP in the cytosol. guanylate kinase (GMP:dATP), encoded by AET70152.1.
- => RNA transcription in the cytosol. RNA transcription, encoded by (AET65955.1 or AET65956.1) and AET71006.1 and AET70102.1 and AET70333.1 and AET65991.1 and (AET65955.1 or AET65956.1) and AET70031.1.
- 1,2-Diisotetradecanoyl-sn-glycerol + UDP-glucose <=> Monoglucosyl-1,2 diisotetradecanoylglycerol + UDP in the cytosol. isotetradecanoyl-UDP-glucosyltransferase (monoglucosyl), encoded by AET68450.1 or AET68735.1 or AET68410.1 or AET70934.1.
- UDP-glucose + Monoglucosyl-1,2 diisotetradecanoylglycerol <=> Diglucosyl-1,2 diisotetradecanoylglycerol + UDP in the cytosol. isotetradecanoyl-UDP-glucosyltransferase (diglucosyl), encoded by AET68450.1 or AET68735.1 or AET68410.1 or AET70934.1.
- two linked disacharide pentapeptide and tetrapeptide murein units (uncrosslinked, middle of chain) + H2O <=> D-Alanine + two linked disacharide tetrapeptide murein units (uncrosslinked, middle of chain) in the cytosol. murein D,D-carboxypeptidase (murein5p4p) (periplasm) (EC 3.4.16.4), encoded by AET70020.1 or AET68715.1 or AET69335.1 or AET68697.1 or AET66744.1.
- two disacharide linked murein units, pentapeptide crosslinked tetrapeptide (A2pm->D-ala) (middle of chain) + H2O <=> D-Alanine + two disacharide linked murein units, tetrapeptide corsslinked tetrapeptide (A2pm->D-ala) (middle of chain) in the cytosol. murein D,D-carboxypeptidase (murein5px4p) (periplasm) (EC 3.4.16.4), encoded by AET70020.1 or AET68715.1 or AET69335.1 or AET68697.1 or AET66744.1.
- 45 ATP + 45 D-Alanine + Prenol-45n teichoic acid => Prenol-45n teichoic acid-alanine substituted + 45 PPi + 45 AMP + 90 H+ in the cytosol. D-alanine-poly(phosphoribitol) ligase (EC 6.1.1.13), no gene assigned.
- 24 ATP + 24 D-Alanine + Stearoyllipoteichoic acid (n=24), linked, unsubstituted => 24 PPi + 24 AMP + 48 H+ + Stearoyllipoteichoic acid (n=24), linked, D-alanine substituted in the cytosol. stearoyl-lipoteichoic acid synthesis (n=24), unlinked, D-alanine substituted, no gene assigned.
- two disacharide linked murein units, tetrapeptide corsslinked tetrapeptide (A2pm->D-ala) (middle of chain) + H2O <=> two linked disacharide tetrapeptide murein units (uncrosslinked, middle of chain) in the cytosol. murein D,D-endopeptidase (murein4px4p) (periplasm), encoded by AET70020.1 or AET68715.1 or AET69335.1 or AET68697.1 or AET66744.1.
- (R)-3-hydroxy-cis-vacc-11-enoyl-[acyl-carrier protein] <=> trans-3-cis-11-vacceoyl-[acyl-carrier protein] + H2O in the cytosol. 3-hydroxyacyl-[acyl-carrier-protein] dehydratase (n-C18:1) (EC 4.2.1.61), encoded by AET70881.1.
- 7-methyl-3-oxo-octanoyl-ACP + NADPH + H+ <=> NADP + 7-methyl-3-hydroxy-octanoyl-ACP in the cytosol. 7-methyl-3-oxo-octanoyl-ACP:NADP+ oxidoreductase (EC 1.1.1.0), encoded by AET68524.1.
- 7-methyl-3-hydroxy-octanoyl-ACP <=> 7-methyl-trans-oct-2-enoyl-ACP + H2O in the cytosol. 7-methyl-3-hydroxy-octanoyl-ACP hydro-lyase (EC 4.2.1.0), encoded by AET70881.1.
- Aminoacetaldehyde + H2O + NAD => NADH + Glycine + 2 H+ in the cytosol. aldehyde dehydrogenase (aminoacetaldehyde, NAD), encoded by AET66803.1 or AET69741.1 or AET68496.1.
- Acetyl-CoA + Maltose => Acetyl-maltose + CoA in the cytosol. Acetyl-CoA:maltose O-acetyltransferase (EC 2.3.1.79), encoded by AET68646.1.
- Ala-Leu + H2O => L-Alanine + L-Leucine in the cytosol. aminopeptidase (EC 3.4.13.18), encoded by AET68830.1 or AET68830.1 or AET65985.1 or AET69122.1 or AET69412.1 or AET66312.1 or AET66693.1.
- Myristoyllipoteichoic acid (n=24), linked, unsubstituted + 24 UDP-glucose <=> Myristoyllipoteichoic acid (n=24), linked, glucose substituted + 24 UDP in the cytosol. myristoyl-lipoteichoic acid synthesis (n=24), linked, glucose substituted (EC 2.4.1.52), encoded by AET70882.1.
- fa12 + ATP + CoA => fa12coa + PPi + AMP in the cytosol. FACOAL170(anteiso) (EC 6.2.1.3), encoded by AET69636.1 or AET66557.1 or AET69403.1 or AET70526.1 or AET65892.1 or AET69404.1 or AET69635.1 or AET67136.1 or AET68688.1 or AET68489.1 or AET66556.1 or AET66536.1 or AET67367.1.
- => Protein biosynthesis in the cytosol. Protein biosynthesis, encoded by AET65833.1 or AET65951.1 or (AET66637.1 and AET65853.1 and AET65797.1 and AET70381.1 and AET70976.1 and AET65943.1 and AET65953.1 and AET65966.1 and AET70459.1 and AET65981.1 and AET65979.1 and AET70052.1 and AET70395.1 and AET65976.1 and AET65872.1 and AET65869.1 and AET65988.1 and AET65995.1 and AET66638.1 and AET65970.1 and AET70112.1 and AET65871.1 and AET65967.1 and AET65962.1 and AET69366.1 and AET65994.1 and AET65963.1 and AET70613.1 and AET65887.1 and AET70925.1 and AET65973.1 and AET69365.1 and AET65765.1 and AET70974.1 and AET66762.1 and AET65965.1 and AET69367.1 and AET65975.1 and (AET66430.1 or AET70197.1) and AET65982.1 and AET70089.1 and AET65964.1 and AET70432.1 and AET65948.1 and AET66650.1 and AET65969.1 and AET70139.1 and AET70426.1 and AET65972.1 and AET70094.1 and AET65952.1 and AET65978.1 and AET70382.1 and AET69388.1 and AET65977.1 and AET70978.1 and AET65987.1 and AET65959.1 and AET65875.1 and AET70023.1 and AET65980.1 and AET65992.1 and AET65990.1 and (AET65941.1 or AET69896.1) and AET70914.1 and AET70125.1 and AET65958.1 and AET65874.1 and AET65989.1 and AET65968.1 and AET65774.1 and AET65971.1 and AET70461.1 and AET65974.1) or AET65954.1 or AET65957.1.
- 14-methyl-3-oxo-pentadecanoyl-ACP + NADPH + H+ <=> 14-methyl-3-hydroxy-pentadecanoyl-ACP + NADP in the cytosol. 14-methyl-3-oxo-pentadecanoyl-ACP:NADP+ oxidoreductase (EC 1.1.1.0), encoded by AET68524.1.
- 1,2-Diacyl-sn-glycerol dioctadecanoyl + UDP-glucose <=> Monoglucosyl-1,2 distearoylglycerol + UDP in the cytosol. stearoyl-UDP-glucosyltransferase (monoglucosyl), encoded by AET68450.1 or AET68735.1 or AET68410.1 or AET70934.1.
- UDP-glucose + Monoglucosyl-1,2 distearoylglycerol <=> Diglucosyl-1,2 distearoylglycerol + UDP in the cytosol. stearoyl-UDP-glucosyltransferase (diglucosyl), encoded by AET68450.1 or AET68735.1 or AET68410.1 or AET70934.1.
- 24 CDPglycerol + Diglucosyl-1,2 distearoylglycerol => 24 CMP + 24 H+ + Stearoyllipoteichoic acid (n=24), linked, unsubstituted in the cytosol. stearoyl-lipoteichoic acid synthesis (n=24), linked, unsubstituted (EC 2.7.8.12), no gene assigned.
- Stearoyllipoteichoic acid (n=24), linked, unsubstituted + 24 UDP-N-acetylglucosamine <=> Stearoyllipoteichoic acid (n=24), linked, N-acetyl-D-glucosamine + 24 UDP in the cytosol. stearoyl-lipoteichoic acid synthesis (n=24), linked, N-acetylglucosamine substituted (EC 2.7.8.-), encoded by AET69109.1.
- 24 UDP-glucose + Stearoyllipoteichoic acid (n=24), linked, unsubstituted <=> Stearoyllipoteichoic acid (n=24), linked, glucose substituted + 24 UDP in the cytosol. stearoyl-lipoteichoic acid synthesis (n=24), linked, glucose substituted (EC 2.4.1.52), encoded by AET70882.1.
- 6-methyl-3-oxo-octanoyl-ACP + NADPH + H+ <=> NADP + 6-methyl-3-hydroxy-octanoyl-ACP in the cytosol. 6-methyl-3-oxo-octanoyl-ACP:NADP+ oxidoreductase (EC 1.1.1.0), encoded by AET68524.1.
- 6-methyl-3-hydroxy-octanoyl-ACP <=> 6-methyl-trans-oct-2-enoyl-ACP + H2O in the cytosol. 6-methyl-3-hydroxy-octanoyl-ACP hydro-lyase (EC 4.2.1.0), encoded by AET70881.1.
- N-Acetyl-D-glucosamine(anhydrous)N-Acetylmuramyl-tripeptide + H2O <=> L-alanine-D-glutamate-meso-2,6-diaminoheptanedioate + N-Acetyl-D-glucosamine(anhydrous)N-Acetylmuramic acid in the cytosol. N-Acetyl-D-glucosamine(anhydrous)N-Acetylmuramyl-tripeptide amidase, encoded by AET65996.1 or AET70543.1 or AET70701.1 or AET70694.1 or AET69221.1 or AET70691.1 or AET69739.1 or AET69466.1 or AET70690.1 or AET67613.1 or AET66023.1 or AET67175.1 or AET67979.1 or AET66132.1 or AET70431.1 or AET70644.1 or AET65801.1 or AET68043.1 or AET70463.1 or AET70584.1 or AET66129.1 or AET69963.1 or AET70689.1 or AET70615.1 or AET67051.1.
- 1,6-anhydrous-N-Acetylmuramyl-tripeptide + H2O <=> 1,6-anhydrous-N-Acetylmuramate + L-alanine-D-glutamate-meso-2,6-diaminoheptanedioate in the cytosol. anhydrous-N-Acetylmuramyl-tripeptide amidase, encoded by AET65996.1 or AET70543.1 or AET70701.1 or AET70694.1 or AET69221.1 or AET70691.1 or AET69739.1 or AET69466.1 or AET70690.1 or AET67613.1 or AET66023.1 or AET67175.1 or AET67979.1 or AET66132.1 or AET70431.1 or AET70644.1 or AET65801.1 or AET68043.1 or AET70463.1 or AET70584.1 or AET66129.1 or AET69963.1 or AET70689.1 or AET70615.1 or AET67051.1.
- 1,6-anhydrous-N-Acetylmuramyl-tetrapeptide + H2O <=> L-alanine-D-glutamate-meso-2,6-diaminoheptanedioate-D-alanine + 1,6-anhydrous-N-Acetylmuramate in the cytosol. anhydrous-N-Acetylmuramyl-tetrapeptide amidase, encoded by AET65996.1 or AET70543.1 or AET70701.1 or AET70694.1 or AET69221.1 or AET70691.1 or AET69739.1 or AET69466.1 or AET70690.1 or AET67613.1 or AET66023.1 or AET67175.1 or AET67979.1 or AET66132.1 or AET70431.1 or AET70644.1 or AET65801.1 or AET68043.1 or AET70463.1 or AET70584.1 or AET66129.1 or AET69963.1 or AET70689.1 or AET70615.1 or AET67051.1.
- N-Acetyl-D-glucosamine(anhydrous)N-Acetylmuramyl-tetrapeptide + H2O <=> L-alanine-D-glutamate-meso-2,6-diaminoheptanedioate-D-alanine + N-Acetyl-D-glucosamine(anhydrous)N-Acetylmuramic acid in the cytosol. N-Acetyl-D-glucosamine(anhydrous)N-Acetylmuramyl-tetrapeptide amidase, encoded by AET65996.1 or AET70543.1 or AET70701.1 or AET70694.1 or AET69221.1 or AET70691.1 or AET69739.1 or AET69466.1 or AET70690.1 or AET67613.1 or AET66023.1 or AET67175.1 or AET67979.1 or AET66132.1 or AET70431.1 or AET70644.1 or AET65801.1 or AET68043.1 or AET70463.1 or AET70584.1 or AET66129.1 or AET69963.1 or AET70689.1 or AET70615.1 or AET67051.1.
- 12-methyl-3-oxo-tetra-decanoyl-ACP + NADPH + H+ <=> NADP + 12-methyl-3-hydroxy-tetra-decanoyl-ACP in the cytosol. 12-methyl-3-oxo-tetra-decanoyl-ACP:NADP+ oxidoreductase (EC 1.1.1.0), encoded by AET68524.1.
- 12-methyl-3-hydroxy-tetra-decanoyl-ACP <=> 12-methyl-trans-tetra-dec-2-enoyl-ACP + H2O in the cytosol. 12-methyl-3-hydroxy-tetra-decanoyl-ACP hydro-lyase (EC 4.2.1.0), encoded by AET70881.1.
- 1,2-Diisohexadecanoyl-sn-glycerol + ATP => ADP + 1,2-diisohexadecanoyl-sn-glycerol 3-phosphate in the cytosol. isohexadecanoyl-Diacylglycerol kinase (EC 2.7.1.107), encoded by AET70389.1.
- 1,2-diisohexadecanoyl-sn-glycerol 3-phosphate + CTP => PPi + H+ + CDP-1,2-diisohexadecanoylglycerol in the cytosol. isohexadecanoyl-phosphatidate cytidylyltransferase (EC 2.7.7.41), encoded by AET70046.1 or AET67059.1.
- 2-Acyl-sn-glycero-3-phosphoglycerol tetradec-7-enoyl + H2O => H+ + Glycerophosphoglycerol + tetradecenoate in the cytosol. Lysophospholipase L2 (2-acylglycerophosphoglycerol, n-C14:1) (EC 3.1.1.5), encoded by AET67869.1.
- ATP + 1,2-Diacyl-sn-glycerol dioctadecanoyl => ADP + 1,2-dioctadecanoyl-sn-glycerol 3-phosphate in the cytosol. diacylglycerol kinase (n-C18:0) (EC 2.7.1.107), encoded by AET70389.1.
- 1,2-dioctadecanoyl-sn-glycerol 3-phosphate + CTP => CDP-1,2-dioctadecanoylglycerol + PPi + H+ in the cytosol. CDP-diacylglycerol synthetase (n-C18:0) (EC 2.7.7.41), encoded by AET70046.1 or AET67059.1.
- 14-methyl-3-oxo-hexa-decanoyl-ACP + NADPH + H+ <=> 14-methyl-3-hydroxy-hexa-decanoyl-ACP + NADP in the cytosol. 14-methyl-3-oxo-hexa-decanoyl-ACP:NADP+ oxidoreductase (EC 1.1.1.0), encoded by AET68524.1.
- 1-Deoxy-D-xylulose + ATP => ADP + H+ + 1-deoxy-D-xylulose5-phosphate in the cytosol. 1-Deoxy-D-xylulose kinase (EC 2.7.1.-), encoded by AET68418.1.
- H2O + 1,3-Bisphospho-D-glycerate => Phosphate + H+ + 3-Phosphoglycerate in the cytosol. 3-Phospho-D-glyceroyl phosphate phosphohydrolase (EC 3.6.1.7), encoded by AET67774.1.
- 11-methyl-3-oxo-dodecanoyl-ACP + NADPH + H+ <=> 11-methyl-3-hydroxy-dodecanoyl-ACP + NADP in the cytosol. 11-methyl-3-oxo-dodecanoyl-ACP:NADP+ oxidoreductase (EC 1.1.1.0), encoded by AET68524.1.
- 15-methyl-3-oxo-hexa-decanoyl-ACP + NADPH + H+ <=> 15-methyl-3-hydroxy-hexa-decanoyl-ACP + NADP in the cytosol. 15-methyl-3-oxo-hexa-decanoyl-ACP:NADP+ oxidoreductase (EC 1.1.1.0), encoded by AET68524.1.
- 1,2-Diisoheptadecanoyl-sn-glycerol + UDP-glucose <=> Monoglucosyl-1,2 diisoheptadecanoylglycerol + UDP in the cytosol. isoheptadecanoyl-UDP-glucosyltransferase (monoglucosyl), encoded by AET68450.1 or AET68735.1 or AET68410.1 or AET70934.1.
- UDP-glucose + Monoglucosyl-1,2 diisoheptadecanoylglycerol <=> Diglucosyl-1,2 diisoheptadecanoylglycerol + UDP in the cytosol. isoheptadecanoyl-UDP-glucosyltransferase (diglucosyl), encoded by AET68450.1 or AET68735.1 or AET68410.1 or AET70934.1.
- Octadecenoyl-ACP + H+ + 1-octadec-11-enoyl-sn-glycerol 3-phosphate => ACP + 1,2-dioctadec-11-enoyl-sn-glycerol 3-phosphate in the cytosol. 1-octadec-7-enoyl-sn-glycerol 3-phosphate O-acyltransferase (n-C18:1) (EC 2.3.1.51), encoded by AET67055.1 or AET69865.1 or AET66824.1 or AET66291.1.
- ATP + 1,2-Diisoheptadecanoyl-sn-glycerol <=> 1,2-diisoheptadecanoyl-sn-glycerol 3-phosphate + ADP in the cytosol. isoheptadecanoyl-Diacylglycerol kinase (EC 2.7.1.107), encoded by AET70389.1.
- CTP + 1,2-diisoheptadecanoyl-sn-glycerol 3-phosphate => PPi + H+ + CDP-1,2-diisoheptadecanoylglycerol in the cytosol. isoheptadecanoyl-phosphatidate cytidylyltransferase (EC 2.7.7.41), encoded by AET70046.1 or AET67059.1.
- R-3-Hydroxyoctadecanoyl-acyl-carrierprotein- <=> trans-octadec-2-enoyl-[acyl-carrier protein] + H2O in the cytosol. 3-hydroxyacyl-[acyl-carrier-protein] dehydratase (n-C18:0) (EC 4.2.1.61), encoded by AET70881.1.
- hexadecanoyl-acp + Malonyl-acyl-carrierprotein- => CO2 + ACP + 3-Oxooctodecanoyl-ACP in the cytosol. 3-Oxooctodecanoyl-ACP:malonyl-[acyl-carrier-protein] C-acyltransferase (decarboxylating) (EC 2.3.1.0), encoded by AET67675.1 or AET70103.1.
- 3-Oxooctodecanoyl-ACP + NADPH + H+ <=> 3-Hydroxyoctodecanoyl-ACP + NADP in the cytosol. 3-Hydroxyoctodecanoyl-ACP:NADP+ oxidoreductase (EC 1.1.1.0), encoded by AET68524.1 or AET70106.1.
- 3-Hydroxyoctodecanoyl-ACP <=> trans-Octodec-2-enoyl-ACP + H2O in the cytosol. trans-Octodec-2-enoyl-ACP hydro-lyase (EC 4.2.1.0), encoded by AET70881.1.
- Isopentadecanoyllipoteichoic acid (n=24), linked, unsubstituted + 24 UDP-N-acetylglucosamine <=> Isopentadecanoyllipoteichoic acid (n=24), linked, N-acetyl-D-glucosamine + 24 UDP in the cytosol. isopentadecanoyl-lipoteichoic acid synthesis (n=24), linked, N-acetylglucosamine substituted (EC 2.7.8.-), encoded by AET69109.1.
- ATP + 1,2-Dianteisopentadecanoyl-sn-glycerol <=> ADP + 1,2-dianteisopentadecanoyl-sn-glycerol 3-phosphate in the cytosol. anteisopentadecanoyl-Diacylglycerol kinase (EC 2.7.1.107), encoded by AET70389.1.
- 1,2-dianteisopentadecanoyl-sn-glycerol 3-phosphate + CTP => PPi + H+ + CDP-1,2-dianteisopentadecanoylglycerol in the cytosol. anteisopentadecanoyl-phosphatidate cytidylyltransferase (EC 2.7.7.41), encoded by AET70046.1 or AET67059.1.
- 9-methyl-3-oxo-decanoyl-ACP + NADPH + H+ <=> 9-methyl-3-hydroxy-decanoyl-ACP + NADP in the cytosol. 9-methyl-3-oxo-decanoyl-ACP:NADP+ oxidoreductase (EC 1.1.1.0), encoded by AET68524.1.
- 9-methyl-3-hydroxy-decanoyl-ACP <=> 9-methyl-trans-dec-2-enoyl-ACP + H2O in the cytosol. 9-methyl-3-hydroxy-decanoyl-ACP hydro-lyase (EC 4.2.1.0), encoded by AET70881.1.
- 2-Acyl-sn-glycero-3-phosphoethanolamine tetradec-7-enoyl + H2O => H+ + Glycerophosphoethanolamine + tetradecenoate in the cytosol. Lysophospholipase L2 (2-acylglycerophosphoethanolamine, n-C14:1) (EC 3.1.1.5), encoded by AET67869.1.
- fa1 + ATP + CoA => fa1coa + PPi + AMP in the cytosol. FACOAL140(ISO) (EC 6.2.1.3), encoded by AET69636.1 or AET66557.1 or AET69403.1 or AET70526.1 or AET65892.1 or AET69404.1 or AET69635.1 or AET67136.1 or AET68688.1 or AET68489.1 or AET66556.1 or AET66536.1 or AET67367.1.
- Isotetradecanoyllipoteichoic acid (n=24), linked, unsubstituted + 24 UDP-glucose <=> Isotetradecanoyllipoteichoic acid (n=24), linked, glucose substituted + 24 UDP in the cytosol. isotetradecanoyl-lipoteichoic acid synthesis (n=24), linked, glucose substituted (EC 2.4.1.52), encoded by AET70882.1.
- Isopentenyldiphosphate + pendp => PPi + H+ + all-trans-Hexaprenyl diphosphate in the cytosol. PPTT (EC 2.5.1.-, 2.5.1.33), encoded by AET66965.1 or AET66995.1 or AET65857.1.
- Isopentenyldiphosphate + all-trans-Hexaprenyl diphosphate => all-trans-Heptaprenyl diphosphate + PPi + H+ in the cytosol. trans-hexaprenyltranstransferase (EC 2.5.1.-, 2.5.1.30), encoded by AET65857.1 or AET66965.1 or AET66995.1.
- fa11 + ATP + CoA => fa11coa + PPi + AMP in the cytosol. FACOAL170(ISO) (EC 6.2.1.3), encoded by AET69636.1 or AET66557.1 or AET69403.1 or AET70526.1 or AET65892.1 or AET69404.1 or AET69635.1 or AET67136.1 or AET68688.1 or AET68489.1 or AET66556.1 or AET66536.1 or AET67367.1.
- H2O + H+ + L-2-Lysophosphatidylethanolamine => Glycerophosphoethanolamine + ocdca in the cytosol. Lysophospholipase L1 (2-acylglycerophosphoethanolamine, n-C18:0) (periplasm) (EC 3.1.1.5), encoded by AET67869.1.
- D-glucose-6-phosphate <=> D-fructose-6-phosphate in the cytosol. D-glucose-6-phosphate aldose-ketose-isomerase (EC 5.3.1.9), encoded by AET68854.1.
- UDP-glucose + 1,2-Diisohexadecanoyl-sn-glycerol <=> UDP + Monoglucosyl-1,2 diisohexadecanoylglycerol in the cytosol. isohexadecanoyl-UDP-glucosyltransferase (monoglucosyl), encoded by AET68450.1 or AET68735.1 or AET68410.1 or AET70934.1.
- Monoglucosyl-1,2 diisohexadecanoylglycerol + UDP-glucose <=> Diglucosyl-1,2 diisohexadecanoylglycerol + UDP in the cytosol. isohexadecanoyl-UDP-glucosyltransferase (diglucosyl), encoded by AET68450.1 or AET68735.1 or AET68410.1 or AET70934.1.
- UDP-glucose + 1,2-Diacyl-sn-glycerol dihexadecanoyl <=> UDP + Monoglucosyl-1,2 dipalmitoylglycerol in the cytosol. palmitoyl-UDP-glucosyltransferase (monoglucosyl), encoded by AET68450.1 or AET68735.1 or AET68410.1 or AET70934.1.
- Monoglucosyl-1,2 dipalmitoylglycerol + UDP-glucose <=> Diglucosyl-1,2 dipalmitoylglycerol + UDP in the cytosol. palmitoyl-UDP-glucosyltransferase (diglucosyl), encoded by AET68450.1 or AET68735.1 or AET68410.1 or AET70934.1.
- Isohexadecanoyllipoteichoic acid (n=24), linked, unsubstituted + 24 UDP-glucose <=> Isohexadecanoyllipoteichoic acid (n=24), linked, glucose substituted + 24 UDP in the cytosol. isohexadecanoyl-lipoteichoic acid synthesis (n=24), linked, glucose substituted (EC 2.4.1.52), encoded by AET70882.1.
- fa3 + ATP + CoA => fa3coa + PPi + AMP in the cytosol. FACOAL150(ISO) (EC 6.2.1.3), encoded by AET69636.1 or AET66557.1 or AET69403.1 or AET70526.1 or AET65892.1 or AET69404.1 or AET69635.1 or AET67136.1 or AET68688.1 or AET68489.1 or AET66556.1 or AET66536.1 or AET67367.1.
- 3-Hydroxyisobutyrate + NAD <=> NADH + H+ + 3-Oxo-2-methylpropanoate in the cytosol. 3-Hydroxy-2-methylpropanoate:NAD+ oxidoreductase (EC 1.1.1.31), encoded by AET68119.1 or AET66890.1 or AET66516.1 or AET67395.1 or AET68486.1 or AET66550.1 or AET66530.1 or AET68094.1 or AET68499.1 or AET68503.1 or AET66876.1 or AET66524.1 or AET66523.1.
- NAD + Dihydrolipoamide <=> Lipoamide + NADH + H+ in the cytosol. Dihydrolipoamide:NAD+ oxidoreductase (EC 1.8.1.4), encoded by AET70230.1 or AET66908.1.
- 24 UDP-N-acetylglucosamine + Isohexadecanoyllipoteichoic acid (n=24), linked, unsubstituted <=> Isohexadecanoyllipoteichoic acid (n=24), linked, N-acetyl-D-glucosamine + 24 UDP in the cytosol. isohexadecanoyl-lipoteichoic acid synthesis (n=24), linked, N-acetylglucosamine substituted (EC 2.7.8.-), encoded by AET69109.1.
- 2-tetradec-7-enoyl-sn-glycerol 3-phosphate + H2O => 2 H+ + Glycerol-3-phosphate + tetradecenoate in the cytosol. Lysophospholipase L2 (2-acylglycerophosphotidate, n-C14:1) (EC 3.1.1.5), encoded by AET67869.1.
- three disacharide linked murein units (tetrapeptide crosslinked tetrapeptide (A2pm->D-ala) & tetrapeptide corsslinked tetrapeptide (A2pm->D-ala)) (middle of chain) + H2O <=> three disacharide linked murein units (tetrapeptide crosslinked tetrapeptide (A2pm->D-ala), one uncrosslinked tetrapaptide) (middle of chain) in the cytosol. murein D,D-endopeptidase (murein4px4px4p) (periplasm), encoded by AET70020.1 or AET68715.1 or AET69335.1 or AET68697.1 or AET66744.1.
- 1,2-Diacyl-sn-glycerol didodecanoyl + ATP => ADP + 1,2-didodecanoyl-sn-glycerol 3-phosphate in the cytosol. diacylglycerol kinase (n-C12:0) (EC 2.7.1.107), encoded by AET70389.1.
- 1,2-didodecanoyl-sn-glycerol 3-phosphate + CTP => CDP-1,2-didodecanoylglycerol + PPi + H+ in the cytosol. CDP-diacylglycerol synthetase (n-C12:0) (EC 2.7.7.41), encoded by AET70046.1 or AET67059.1.
- 6-methyl-3-oxo-heptanoyl-ACP + NADPH + H+ <=> 6-methyl-3-hydroxy-heptanoyl-ACP + NADP in the cytosol. 6-methyl-3-oxo-heptanoyl-ACP:NADP+ oxidoreductase (EC 1.1.1.0), encoded by AET68524.1.
- ATP + NH3 + Undecaprenyl-diphospho-N-acetylmuramoyl--N-acetylglucosamine-L-ala-D-glu-meso-2-6-diaminopimeloyl-D-ala-D-ala => Undecaprenyl-diphospho-N-acetylmuramoyl-(N-acetylglucosamine)-L-alanyl-D-glutaminyl-meso-2,6-diaminopimeloyl-D-alanyl-D-alanine + ADP + Phosphate + H+ in the cytosol. Undecaprenyl-diphospho-N-acetylmuramoyl-(N-acetylglucosamine)- (EC 6.3.1.2), encoded by AET66563.1.
- UDP-glucose + 1,2-Diisopentadecanoyl-sn-glycerol <=> UDP + Monoglucosyl-1,2 diisopentadecanoylglycerol in the cytosol. isopentadecanoyl-UDP-glucosyltransferase (monoglucosyl), encoded by AET68450.1 or AET68735.1 or AET68410.1 or AET70934.1.
- Monoglucosyl-1,2 diisopentadecanoylglycerol + UDP-glucose <=> Diglucosyl-1,2 diisopentadecanoylglycerol + UDP in the cytosol. isopentadecanoyl-UDP-glucosyltransferase (diglucosyl), encoded by AET68450.1 or AET68735.1 or AET68410.1 or AET70934.1.
- Phosphate + Maltohexaose <=> Glucose-1-phosphate + Maltopentaose in the cytosol. Maltodextrin phosphorylase (maltohexaose), encoded by AET67873.1.
- Maltopentaose + Phosphate <=> Glucose-1-phosphate + Maltotetraose in the cytosol. Maltodextrin phosphorylase (maltopentaose), encoded by AET67873.1.
- Phosphate + Glycogen <=> Glucose-1-phosphate + glycogen(n-1) in the cytosol. 1,4-alpha-glucan-branching enzyme, encoded by AET67873.1.
- glycogen(n-1) + ADPglucose <=> Glycogen + ADP in the cytosol. glycogen synthase (ADPGlc) (EC 2.4.1.21), encoded by AET67876.1.
- (R)-3-hydroxy-cis-myristol-7-eoyl-[acyl-carrier protein] <=> trans-3-cis-7-myristoleoyl-[acyl-carrier protein] + H2O in the cytosol. 3-hydroxyacyl-[acyl-carrier-protein] dehydratase (n-C14:1) (EC 4.2.1.61), encoded by AET70881.1.
- 8-methyl-3-oxo-decanoyl-ACP + NADPH + H+ <=> 8-methyl-3-hydroxy-decanoyl-ACP + NADP in the cytosol. 8-methyl-3-oxo-decanoyl-ACP:NADP+ oxidoreductase (EC 1.1.1.0), encoded by AET68524.1.
- 4-methyl-3-oxo-hexanoyl-ACP + NADPH + H+ <=> 4-methyl-3-hydroxy-hexanoyl-ACP + NADP in the cytosol. 4-methyl-3-oxo-hexanoyl-ACP:NADP+ oxidoreductase (EC 1.1.1.0), encoded by AET68524.1.
- 1,2-Diacyl-sn-glycerol ditetradecanoyl + UDP-glucose <=> UDP + Monoglucosyl-1,2 dimyristoylglycerol in the cytosol. myristoyl-UDP-glucosyltransferase (monoglucosyl), encoded by AET68450.1 or AET68735.1 or AET68410.1 or AET70934.1.
- Monoglucosyl-1,2 dimyristoylglycerol + UDP-glucose <=> Diglucosyl-1,2 dimyristoylglycerol + UDP in the cytosol. myristoyl-UDP-glucosyltransferase (diglucosyl), encoded by AET68450.1 or AET68735.1 or AET68410.1 or AET70934.1.
- H2O2 + trdrd => 2 H2O + trdox in the cytosol. hydrogen peroxide reductase (thioredoxin) (EC 1.11.1.-), encoded by AET68425.1.
- 24 UDP-N-acetylglucosamine + Myristoyllipoteichoic acid (n=24), linked, unsubstituted <=> Myristoyllipoteichoic acid (n=24), linked, N-acetyl-D-glucosamine + 24 UDP in the cytosol. myristoyl-lipoteichoic acid synthesis (n=24), linked, N-acetylglucosamine substituted (EC 2.7.8.-), encoded by AET69109.1.
- Cystathionine + H2O => NH3 + Pyruvate + Homocysteine in the cytosol. Cystathionine L-homocysteine-lyase (deaminating) (EC 4.4.1.8), encoded by AET67791.1.
- UTP + Pyruvate => UDP + Phosphoenolpyruvate + H+ in the cytosol. UTP:pyruvate 2-O-phosphotransferase (EC 2.7.1.40), encoded by AET67632.1 or AET68721.1.
- Reducedferredoxin + CO2 + Acetyl-CoA + H+ <=> Oxidizedferredoxin + CoA + Pyruvate in the cytosol. pyruvate ferredoxin oxidoreductase (EC 1.2.7.1), encoded by AET69996.1 or AET69994.1 or AET65781.1 or AET69528.1 or AET69995.1.
- Pyruvate + CTP => Phosphoenolpyruvate + H+ + CDP in the cytosol. CTP:pyruvate 2-O-phosphotransferase (EC 2.7.1.40), encoded by AET67632.1 or AET68721.1.
- CO2 + H+ + Succinyl-CoA + Reducedferredoxin <=> CoA + 2-Oxoglutarate + Oxidizedferredoxin in the cytosol. 2-oxoglutarate synthase (rev) (EC 1.2.7.3), encoded by AET67505.1.
- Indolepyruvate + CoA + Oxidizedferredoxin <=> S-2-(Indol-3-yl)acetyl-CoA + CO2 + Reducedferredoxin in the cytosol. 3-(indol-3-yl)pyruvate:ferredoxin oxidoreductase (decarboxylating,CoA-indole-acetylating) (EC 1.2.7.8), encoded by AET69828.1 or AET67242.1 or AET67241.1 or AET69829.1.
- H2O + NAD + AIR <=> NADH + 2 Formate + 4 H+ + 4-Amino-5-phosphomethyl-2-methylpyrimidine in the cytosol. 4-amino-2-methyl-5-phosphomethylpyrimidine synthetase, encoded by AET68196.1 or AET68197.1 or AET67916.1.
- S-Adenosyl-L-methionine + 2 H+ + Cobalt-precorrin 2 <=> S-Adenosyl-homocysteine + Cobalt-precorrin 3 in the cytosol. Cobalt-precorrin-2 C(20)-methyltransferase (EC 2.1.1.151), encoded by AET68324.1.
- 2 Isobutyryl-CoA + O2 => 2 H2O + 2 Methacrylyl-CoA in the cytosol. 2-Methylpropanoyl-CoA:oxygen 2,3-oxidoreductase (EC 1.3.99.2), encoded by AET68485.1 or AET66877.1 or AET69637.1.
- ATP + 1,2-Diisotetradecanoyl-sn-glycerol <=> ADP + 1,2-diisotetradecanoyl-sn-glycerol 3-phosphate in the cytosol. isotetradecanoyl-Diacylglycerol kinase (EC 2.7.1.107), encoded by AET70389.1.
- 1,2-diisotetradecanoyl-sn-glycerol 3-phosphate + CTP => PPi + H+ + CDP-1,2-diisotetradecanoylglycerol in the cytosol. isotetradecanoyl-phosphatidate cytidylyltransferase (EC 2.7.7.41), encoded by AET70046.1 or AET67059.1.
- 10-methyl-3-oxo-dodecanoyl-ACP + NADPH + H+ <=> 10-methyl-3-hydroxy-dodecanoyl-ACP + NADP in the cytosol. 10-methyl-3-oxo-dodecanoyl-ACP:NADP+ oxidoreductase (EC 1.1.1.0), encoded by AET68524.1.
- 12-methyl-3-oxo-tridecanoyl-ACP + NADPH + H+ <=> 12-methyl-3-hydroxy-tridecanoyl-ACP + NADP in the cytosol. 12-methyl-3-oxo-tridecanoyl-ACP:NADP+ oxidoreductase (EC 1.1.1.0), encoded by AET68524.1.
- 24 UDP-N-acetylglucosamine + Isotetradecanoyllipoteichoic acid (n=24), linked, unsubstituted <=> Isotetradecanoyllipoteichoic acid (n=24), linked, N-acetyl-D-glucosamine + 24 UDP in the cytosol. isotetradecanoyl-lipoteichoic acid synthesis (n=24), linked, N-acetylglucosamine substituted (EC 2.7.8.-), encoded by AET69109.1.
- H2O + TTP => PPi + 2 H+ + dTMP in the cytosol. Nucleoside triphosphate pyrophosphorylase (dttp) (EC 3.6.1.-), encoded by AET65823.1.
- ATP + 1,2-Diacyl-sn-glycerol ditetradecanoyl => ADP + 1,2-ditetradecanoyl-sn-glycerol 3-phosphate in the cytosol. diacylglycerol kinase (n-C14:0) (EC 2.7.1.107), encoded by AET70389.1.
- 2-Oxobutyrate + 2-Hydroxyethyl-ThPP <=> TPP + 2-Aceto-2-hydroxybutanoate in the cytosol. (S)-2-Aceto-2-hydroxybutanoate pyruvate-lyase (carboxylating) (EC 2.2.1.6), encoded by (AET69027.1 or AET69468.1) and (AET69469.1 or AET69028.1).
- 1,2-Diacyl-sn-glycerol dihexadec-9-enoyl + ATP => ADP + 1,2-dihexadec-9-enoyl-sn-glycerol 3-phosphate in the cytosol. diacylglycerol kinase (n-C16:1) (EC 2.7.1.107), encoded by AET70389.1.
- 1,2-dihexadec-9-enoyl-sn-glycerol 3-phosphate + CTP => PPi + H+ + CDP-1,2-dihexadec-9-enoylglycerol in the cytosol. CDP-diacylglycerol synthetase (n-C16:1) (EC 2.7.7.41), encoded by AET70046.1 or AET67059.1.
- Reduced-Flavoproteins + 2 Cbi(II) + 2 ATP <=> Oxidized-Flavoproteins + 3 H+ + 2 Triphosphate + 2 Adenosyl cobinamide in the cytosol. rxn42230_c0 (EC 2.5.1.17), encoded by AET68864.1 or AET68334.1 or AET66109.1 or AET69651.1 or AET67183.1 or AET70793.1.
- AMP + Triphosphate <=> ADP + PPi in the cytosol. adenylate kinase (Inorganic triphosphate), encoded by AET65984.1.
- Corrinoid + Acetyl-CoA + 2 H+ <=> Methylcorrinoid + CoA + CO in the cytosol. acetyl-CoA:corrinoid protein O-acetyltransferase (EC 2.3.1.169), encoded by AET68776.1.
- 5-Hydroxyisourate + H2O => CO2 + H+ + (R)-Allantoin in the cytosol. rxn04132, no gene assigned.
- H2O + 5-Hydroxyisourate => CO2 + H+ + Allantoin in the cytosol. rxn04133, no gene assigned.
- Allantoin + H2O <=> Allantoate in the cytosol. Allantoin amidohydrolase (EC 3.5.2.5), encoded by AET70778.1 or AET70777.1.
- 30 UDP-N-acetyl-D-galactosamine + H2O + 30 UDP-glucose => 30 UDP + 30 H+ + 30 UMP + tcam in the cytosol. TECA4S, no gene assigned.
- H2O + Adenosine 3-5-bisphosphate => Phosphate + AMP in the cytosol. Adenosine 3',5'-bisphosphate 3'-phosphohydrolase (EC 3.1.3.7), no gene assigned.
- 45 CDPglycerol + N-Acetyl-beta-D-mannosaminyl-1,4-N-acetyl-D- glucosaminyldiphosphoundecaprenol => 45 CMP + 45 H+ + Prenol-45n teichoic acid in the cytosol. CDP-glycerol:poly(glycerophosphate) glycerophosphotransferase (EC 2.7.8.12), no gene assigned.
- Prenol-45n teichoic acid + 45 UDP-glucose <=> Prenol-45n teichoic acid-glucose substituted + 45 UDP in the cytosol. Poly(glycerol-phosphate) alpha-glucosyltransferase (EC 2.4.1.52), encoded by AET70882.1.
- 5-Amino-6--5-phosphoribitylaminouracil + 4--1-D-Ribitylamino-5-aminouracil => Phosphate + 2 6-7-Dimethyl-8--1-D-ribityllumazine in the cytosol. riboflavin synthase alpha chain, no gene assigned.
- H2O + (2R)-2-azaniumyl-4-{[(2R)-2-azaniumyl-2-carboxylatoethyl]sulfanyl}butanoate => L-Cysteine + L-Homoserine in the cytosol. CYSTATHIONASE-RXN, no gene assigned.
- NAD + Glycolaldehyde => NADH + Glycolate in the cytosol. GLYCOLALD-DEHYDROG-RXN, no gene assigned.
- NH3 + phosphoribulosylformimino-AICAR-phosphate => H2O + H+ + D-erythro-imidazol-glycerol-phosphate + AICAR in the cytosol. rxn47493_c0, no gene assigned.
- H2CO3 + Holo-[carboxylase] + ATP => Carboxybiotin-carboxyl-carrier protein + ADP + Phosphate + H+ in the cytosol. biotin-carboxyl-carrier-protein:carbon-dioxide ligase (ADP-forming) (EC 6.3.4.14), encoded by (AET65848.1 or AET66841.1) and (AET69634.1 or AET66707.1 or AET67070.1 or AET68558.1).
- Acetyl-CoA + Carboxybiotin-carboxyl-carrier protein => Malonyl-CoA + Holo-[carboxylase] in the cytosol. Acetyl-CoA:carbon-dioxide ligase (ADP-forming) (EC 6.4.1.2), encoded by (AET66864.1 or AET68557.1 or AET66862.1 or AET69099.1 or AET66856.1) and (AET69100.1 or AET66864.1 or AET68557.1 or AET66862.1 or AET66856.1).